Phenylalanine, tyrosine and tryptophan biosynthesis in Christensenella minuta (metagenomic species pangenome msp_1300c)
Subsystem of Gut microbiome atlas model msp_1300c, a genome-scale metabolic model of Christensenella minuta (metagenomic species pangenome msp_1300c). It holds 11 reactions.
The model file names no subsystems; reactions are grouped by the subsystem or pathway that their identifiers have in BiGG, VMH, KEGG or MetaCyc, so a group may be only a fragment of its pathway.

reaction | equation | compartment | EC | gene rule | PMID
L-Serine hydro-lyase (adding indoleglycerol-phosphate) | L-Serine + indol → H2O + L-Tryptophan | cytosol | 4.2.1.20 | - | -
L-Arogenate hydro-lyase (decarboxylating) | H+ + Pretyrosine → H2O + CO2 + L-Phenylalanine | cytosol | 4.2.1.51, 4.2.1.91 | - | -
3-Dehydroshikimate hydro-lyase | 3-Dehydroshikimate → H2O + Protocatechuate | cytosol | 4.2.1.- | - | -
(1S,2R)-1-C-(indol-3-yl)glycerol 3-phosphate | Glyceraldehyde3-phosphate + indol → Indoleglycerol phosphate | cytosol | 4.1.2.8, 4.2.1.20 | - | -
ATP:shikimate 3-phosphotransferase | ATP + Shikimate → ADP + 3-phosphoshikimate | cytosol | 2.7.1.71 | - | -
Phosphoenolpyruvate:3-phosphoshikimate | Phosphoenolpyruvate + 3-phosphoshikimate ⇌ Phosphate + H+ + 5-O--1-Carboxyvinyl-3-phosphoshikimate | cytosol | 2.5.1.19 | - | -
5-O-(1-Carboxyvinyl)-3-phosphoshikimate phosphate-lyase | 5-O--1-Carboxyvinyl-3-phosphoshikimate → Phosphate + H+ + Chorismate | cytosol | 4.2.3.5 | - | -
Chorismate pyruvate-lyase (amino-accepting) | NH3 + Chorismate → H2O + Pyruvate + H+ + Anthranilate | cytosol | 4.1.3.27 | - | -
Chorismate pyruvate-lyase (amino-accepting) | L-Glutamine + Chorismate → Pyruvate + L-Glutamate + H+ + Anthranilate | cytosol | 4.1.3.27 | - | -
Chorismate pyruvatemutase | Chorismate → Prephenate | cytosol | 5.4.99.5 | - | -
Prephenate hydro-lyase (decarboxylating) | H+ + Prephenate → H2O + CO2 + Phenylpyruvate | cytosol | 4.2.1.51, 4.2.1.91 | - | -